One subsystem of iAK692_autotrophy.xml (MEWorkbench/biocomponents), a genome-scale metabolic model of an organism or community that the file does not name: 2 reactions.

- H2 [cytosol] ⇌ H2 [extra_organism]. Hydrogen transport via diffusion (extracellular to periplasm), no gene assigned. Closed in the default model.
Boundary reactions, extra_organism, closed by default: H2.

Subsystem: H2 exchange